One subsystem of AGORA2 Streptococcus pneumoniae GA07228, a genome-scale metabolic model of Streptococcus pneumoniae GA07228, version 2.01: 11 reactions and 10 genes.

1. adenylsuccinate lyase, EC 4.3.2.2
   N6-(1,2-Dicarboxyethyl)-AMP ⇌ AMP + Fumarate  (cytosol)
   Genes: SPAR13_RS03640

2. adenylosuccinate lyase, EC 4.3.2.2
   (S)-2-[5-Amino-1-(5-phospho-D-ribosyl)imidazole-4-carboxamido]succinate ⇌ 5-Amino-1-(5-Phospho-D-ribosyl)imidazole-4-carboxamide + Fumarate  (cytosol)
   Genes: SPAR13_RS03640

3. Phosphoribosylaminoimidazolecarboxamide Formyltransferase, EC 2.1.2.3
   10-Formyltetrahydrofolate + 5-Amino-1-(5-Phospho-D-ribosyl)imidazole-4-carboxamide ⇌ 5-Formamido-1-(5-phospho-D-ribosyl)imidazole-4-carboxamide + 5,6,7,8-Tetrahydrofolate  (cytosol)
   Genes: 760754.3.94_12.peg

4. IMP Cyclohydrolase, EC 2.1.2.3, 3.5.4.10
   Water + IMP ⇌ 5-Formamido-1-(5-phospho-D-ribosyl)imidazole-4-carboxamide  (cytosol)
   Genes: 760754.3.94_12.peg

5. Glutamine Phosphoribosyldiphosphate Amidotransferase, EC 2.4.2.14
   L-glutamine + Water + 5-Phospho-alpha-D-ribose 1-diphosphate → L-glutamate + Diphosphate + 5-Phospho-beta-D-ribosylamine  (cytosol)
   Genes: 760754.3.90.peg

6. phosphoribosylglycinamide synthetase, EC 6.3.4.13
   ATP + Glycine + 5-Phospho-beta-D-ribosylamine → ADP + N1-(5-Phospho-D-ribosyl)glycinamide + proton + hydrogenphosphate  (cytosol)
   Genes: 760754.3.95.peg

7. phosphoribosylglycinamide formyltransferase, irreversible, EC 2.1.2.2
   10-Formyltetrahydrofolate + N1-(5-Phospho-D-ribosyl)glycinamide → N2-Formyl-N1-(5-phospho-D-ribosyl)glycinamide + proton + 5,6,7,8-Tetrahydrofolate  (cytosol)
   Genes: 760754.3.92_3.peg

8. Phosphoribosylformylglycinamidine Synthase, EC 6.3.5.3
   ATP + N2-Formyl-N1-(5-phospho-D-ribosyl)glycinamide + L-glutamine + Water → ADP + 2-(Formamido)-N1-(5-phospho-D-ribosyl)acetamidine + L-glutamate + proton + hydrogenphosphate  (cytosol)
   Genes: 760754.3.89_5_6.peg or 760754.3.89_5_6.peg

9. phosphoribosylaminoimidazole synthase, EC 6.3.3.1
   ATP + 2-(Formamido)-N1-(5-phospho-D-ribosyl)acetamidine → ADP + 5-amino-1-(5-phospho-D-ribosyl)imidazole + 2 proton + hydrogenphosphate  (cytosol)
   Genes: 760754.3.91_8.peg

10. Phosphoribosylaminoimidazole carboxylase, EC 4.1.1.21
   5-amino-1-(5-phospho-D-ribosyl)imidazole + ATP + Bicarbonate → 5-amino-1-(5-phospho-D-ribosyl)imidazole-4-carboxylate + ADP + proton + hydrogenphosphate  (cytosol)
   Genes: 760754.3.97_22.peg or 760754.3.98_9.peg

11. phosphoribosylaminoimidazolesuccinocarboxamide synthase, EC 6.3.2.6
   5-amino-1-(5-phospho-D-ribosyl)imidazole-4-carboxylate + L-aspartate + ATP → (S)-2-[5-Amino-1-(5-phospho-D-ribosyl)imidazole-4-carboxamido]succinate + ADP + proton + hydrogenphosphate  (cytosol)
   Genes: 760754.3.88_10.peg

Genes: SPAR13_RS03640, 760754.3.94_12.peg, 760754.3.97_22.peg, 760754.3.98_9.peg, 760754.3.92_3.peg, 760754.3.90.peg, 760754.3.95.peg, 760754.3.91_8.peg, 760754.3.88_10.peg, 760754.3.89_5_6.peg

Subsystem: Purine synthesis